Organism: Homo sapiens

Pathways:
De Novo Triacylglycerol Biosynthesis TG(20:1(11Z)/18:4(6Z,9Z,12Z,15Z)/22:4(7Z,10Z,13Z,16Z)) (SMP22922); De Novo Triacylglycerol Biosynthesis TG(20:1(11Z)/18:4(6Z,9Z,12Z,15Z)/22:5(4Z,7Z,10Z,13Z,16Z)) (SMP22923); De Novo Triacylglycerol Biosynthesis TG(20:1(11Z)/18:4(6Z,9Z,12Z,15Z)/22:5(7Z,10Z,13Z,16Z,19Z)) (SMP22928); De Novo Triacylglycerol Biosynthesis TG(20:1(11Z)/18:4(6Z,9Z,12Z,15Z)/22:6(4Z,7Z,10Z,13Z,16Z,19Z)) (SMP22929); De Novo Triacylglycerol Biosynthesis TG(20:1(11Z)/18:4(6Z,9Z,12Z,15Z)/24:1(15Z)) (SMP22917); De Novo Triacylglycerol Biosynthesis TG(20:1(11Z)/20:0/18:2(9Z,12Z)) (SMP22634); De Novo Triacylglycerol Biosynthesis TG(20:1(11Z)/20:0/18:3(6Z,9Z,12Z)) (SMP22635); De Novo Triacylglycerol Biosynthesis TG(20:1(11Z)/20:0/18:3(9Z,12Z,15Z)) (SMP22640); De Novo Triacylglycerol Biosynthesis TG(20:1(11Z)/20:0/18:4(6Z,9Z,12Z,15Z)) (SMP22641); De Novo Triacylglycerol Biosynthesis TG(20:1(11Z)/20:0/20:1(11Z)) (SMP22630); De Novo Triacylglycerol Biosynthesis TG(20:1(11Z)/20:0/20:2(11Z,14Z)) (SMP34442); De Novo Triacylglycerol Biosynthesis TG(20:1(11Z)/20:0/20:3(5Z,8Z,11Z)) (SMP22631); De Novo Triacylglycerol Biosynthesis TG(20:1(11Z)/20:0/20:3(8Z,11Z,14Z)) (SMP34443); De Novo Triacylglycerol Biosynthesis TG(20:1(11Z)/20:0/20:4(5Z,8Z,11Z,14Z)) (SMP22636); De Novo Triacylglycerol Biosynthesis TG(20:1(11Z)/20:0/20:4(8Z,11Z,14Z,17Z)) (SMP22642); De Novo Triacylglycerol Biosynthesis TG(20:1(11Z)/20:0/20:5(5Z,8Z,11Z,14Z,17Z)) (SMP22643); De Novo Triacylglycerol Biosynthesis TG(20:1(11Z)/20:0/22:1(13Z)) (SMP22632); De Novo Triacylglycerol Biosynthesis TG(20:1(11Z)/20:0/22:2(13Z,16Z)) (SMP22637); De Novo Triacylglycerol Biosynthesis TG(20:1(11Z)/20:0/22:4(7Z,10Z,13Z,16Z)) (SMP22638); De Novo Triacylglycerol Biosynthesis TG(20:1(11Z)/20:0/22:5(4Z,7Z,10Z,13Z,16Z)) (SMP22639); De Novo Triacylglycerol Biosynthesis TG(20:1(11Z)/20:0/22:5(7Z,10Z,13Z,16Z,19Z)) (SMP22644); De Novo Triacylglycerol Biosynthesis TG(20:1(11Z)/20:0/22:6(4Z,7Z,10Z,13Z,16Z,19Z)) (SMP22645); De Novo Triacylglycerol Biosynthesis TG(20:1(11Z)/20:0/24:1(15Z)) (SMP22633); De Novo Triacylglycerol Biosynthesis TG(20:1(11Z)/20:1(11Z)/18:2(9Z,12Z)) (SMP22744); De Novo Triacylglycerol Biosynthesis TG(20:1(11Z)/20:1(11Z)/18:3(6Z,9Z,12Z)) (SMP22745); De Novo Triacylglycerol Biosynthesis TG(20:1(11Z)/20:1(11Z)/18:3(9Z,12Z,15Z)) (SMP22749); De Novo Triacylglycerol Biosynthesis TG(20:1(11Z)/20:1(11Z)/18:4(6Z,9Z,12Z,15Z)) (SMP22750); De Novo Triacylglycerol Biosynthesis TG(20:1(11Z)/20:1(11Z)/20:1(11Z)) (SMP16009); De Novo Triacylglycerol Biosynthesis TG(20:1(11Z)/20:1(11Z)/20:2(11Z,14Z)) (SMP34444); De Novo Triacylglycerol Biosynthesis TG(20:1(11Z)/20:1(11Z)/20:3(5Z,8Z,11Z)) (SMP22741); De Novo Triacylglycerol Biosynthesis TG(20:1(11Z)/20:1(11Z)/20:3(8Z,11Z,14Z)) (SMP34445); De Novo Triacylglycerol Biosynthesis TG(20:1(11Z)/20:1(11Z)/20:4(5Z,8Z,11Z,14Z)) (SMP16010); De Novo Triacylglycerol Biosynthesis TG(20:1(11Z)/20:1(11Z)/20:4(8Z,11Z,14Z,17Z)) (SMP22751); De Novo Triacylglycerol Biosynthesis TG(20:1(11Z)/20:1(11Z)/20:5(5Z,8Z,11Z,14Z,17Z)) (SMP22752); De Novo Triacylglycerol Biosynthesis TG(20:1(11Z)/20:1(11Z)/22:1(13Z)) (SMP22742); De Novo Triacylglycerol Biosynthesis TG(20:1(11Z)/20:1(11Z)/22:2(13Z,16Z)) (SMP22746); De Novo Triacylglycerol Biosynthesis TG(20:1(11Z)/20:1(11Z)/22:4(7Z,10Z,13Z,16Z)) (SMP22747); De Novo Triacylglycerol Biosynthesis TG(20:1(11Z)/20:1(11Z)/22:5(4Z,7Z,10Z,13Z,16Z)) (SMP22748); De Novo Triacylglycerol Biosynthesis TG(20:1(11Z)/20:1(11Z)/22:5(7Z,10Z,13Z,16Z,19Z)) (SMP22753); De Novo Triacylglycerol Biosynthesis TG(20:1(11Z)/20:1(11Z)/22:6(4Z,7Z,10Z,13Z,16Z,19Z)) (SMP22754); De Novo Triacylglycerol Biosynthesis TG(20:1(11Z)/20:1(11Z)/24:1(15Z)) (SMP22743); De Novo Triacylglycerol Biosynthesis TG(20:1(11Z)/20:2(11Z,14Z)/18:2(9Z,12Z)) (SMP34446); De Novo Triacylglycerol Biosynthesis TG(20:1(11Z)/20:2(11Z,14Z)/18:3(6Z,9Z,12Z)) (SMP34447); De Novo Triacylglycerol Biosynthesis TG(20:1(11Z)/20:2(11Z,14Z)/18:3(9Z,12Z,15Z)) (SMP34448); De Novo Triacylglycerol Biosynthesis TG(20:1(11Z)/20:2(11Z,14Z)/18:4(6Z,9Z,12Z,15Z)) (SMP34449); De Novo Triacylglycerol Biosynthesis TG(20:1(11Z)/20:2(11Z,14Z)/20:1(11Z)) (SMP34450); De Novo Triacylglycerol Biosynthesis TG(20:1(11Z)/20:2(11Z,14Z)/20:2(11Z,14Z)) (SMP34451); De Novo Triacylglycerol Biosynthesis TG(20:1(11Z)/20:2(11Z,14Z)/20:3(5Z,8Z,11Z)) (SMP34452); De Novo Triacylglycerol Biosynthesis TG(20:1(11Z)/20:2(11Z,14Z)/20:3(8Z,11Z,14Z)) (SMP34453); De Novo Triacylglycerol Biosynthesis TG(20:1(11Z)/20:2(11Z,14Z)/20:4(5Z,8Z,11Z,14Z)) (SMP34454); De Novo Triacylglycerol Biosynthesis TG(20:1(11Z)/20:2(11Z,14Z)/20:4(8Z,11Z,14Z,17Z)) (SMP34455); De Novo Triacylglycerol Biosynthesis TG(20:1(11Z)/20:2(11Z,14Z)/20:5(5Z,8Z,11Z,14Z,17Z)) (SMP34456); De Novo Triacylglycerol Biosynthesis TG(20:1(11Z)/20:2(11Z,14Z)/22:1(13Z)) (SMP34457); De Novo Triacylglycerol Biosynthesis TG(20:1(11Z)/20:2(11Z,14Z)/22:2(13Z,16Z)) (SMP34458); De Novo Triacylglycerol Biosynthesis TG(20:1(11Z)/20:2(11Z,14Z)/22:4(7Z,10Z,13Z,16Z)) (SMP34459); De Novo Triacylglycerol Biosynthesis TG(20:1(11Z)/20:2(11Z,14Z)/22:5(4Z,7Z,10Z,13Z,16Z)) (SMP34460); De Novo Triacylglycerol Biosynthesis TG(20:1(11Z)/20:2(11Z,14Z)/22:5(7Z,10Z,13Z,16Z,19Z)) (SMP34461); De Novo Triacylglycerol Biosynthesis TG(20:1(11Z)/20:2(11Z,14Z)/22:6(4Z,7Z,10Z,13Z,16Z,19Z)) (SMP34462); De Novo Triacylglycerol Biosynthesis TG(20:1(11Z)/20:2(11Z,14Z)/24:1(15Z)) (SMP34463); De Novo Triacylglycerol Biosynthesis TG(20:1(11Z)/20:3(5Z,8Z,11Z)/18:2(9Z,12Z)) (SMP22759); De Novo Triacylglycerol Biosynthesis TG(20:1(11Z)/20:3(5Z,8Z,11Z)/18:3(6Z,9Z,12Z)) (SMP22760); De Novo Triacylglycerol Biosynthesis TG(20:1(11Z)/20:3(5Z,8Z,11Z)/18:3(9Z,12Z,15Z)) (SMP22765); De Novo Triacylglycerol Biosynthesis TG(20:1(11Z)/20:3(5Z,8Z,11Z)/18:4(6Z,9Z,12Z,15Z)) (SMP22766); De Novo Triacylglycerol Biosynthesis TG(20:1(11Z)/20:3(5Z,8Z,11Z)/20:1(11Z)) (SMP22755); De Novo Triacylglycerol Biosynthesis TG(20:1(11Z)/20:3(5Z,8Z,11Z)/20:2(11Z,14Z)) (SMP34464); De Novo Triacylglycerol Biosynthesis TG(20:1(11Z)/20:3(5Z,8Z,11Z)/20:3(5Z,8Z,11Z)) (SMP22756); De Novo Triacylglycerol Biosynthesis TG(20:1(11Z)/20:3(5Z,8Z,11Z)/20:3(8Z,11Z,14Z)) (SMP34465); De Novo Triacylglycerol Biosynthesis TG(20:1(11Z)/20:3(5Z,8Z,11Z)/20:4(5Z,8Z,11Z,14Z)) (SMP22761); De Novo Triacylglycerol Biosynthesis TG(20:1(11Z)/20:3(5Z,8Z,11Z)/20:4(8Z,11Z,14Z,17Z)) (SMP22767); De Novo Triacylglycerol Biosynthesis TG(20:1(11Z)/20:3(5Z,8Z,11Z)/20:5(5Z,8Z,11Z,14Z,17Z)) (SMP22768); De Novo Triacylglycerol Biosynthesis TG(20:1(11Z)/20:3(5Z,8Z,11Z)/22:1(13Z)) (SMP22757); De Novo Triacylglycerol Biosynthesis TG(20:1(11Z)/20:3(5Z,8Z,11Z)/22:2(13Z,16Z)) (SMP22762); De Novo Triacylglycerol Biosynthesis TG(20:1(11Z)/20:3(5Z,8Z,11Z)/22:4(7Z,10Z,13Z,16Z)) (SMP22763); De Novo Triacylglycerol Biosynthesis TG(20:1(11Z)/20:3(5Z,8Z,11Z)/22:5(4Z,7Z,10Z,13Z,16Z)) (SMP22764); De Novo Triacylglycerol Biosynthesis TG(20:1(11Z)/20:3(5Z,8Z,11Z)/22:5(7Z,10Z,13Z,16Z,19Z)) (SMP22769); De Novo Triacylglycerol Biosynthesis TG(20:1(11Z)/20:3(5Z,8Z,11Z)/22:6(4Z,7Z,10Z,13Z,16Z,19Z)) (SMP22770); De Novo Triacylglycerol Biosynthesis TG(20:1(11Z)/20:3(5Z,8Z,11Z)/24:1(15Z)) (SMP22758); De Novo Triacylglycerol Biosynthesis TG(20:1(11Z)/20:3(8Z,11Z,14Z)/18:2(9Z,12Z)) (SMP34466); De Novo Triacylglycerol Biosynthesis TG(20:1(11Z)/20:3(8Z,11Z,14Z)/18:3(6Z,9Z,12Z)) (SMP34467); De Novo Triacylglycerol Biosynthesis TG(20:1(11Z)/20:3(8Z,11Z,14Z)/18:3(9Z,12Z,15Z)) (SMP34468); De Novo Triacylglycerol Biosynthesis TG(20:1(11Z)/20:3(8Z,11Z,14Z)/18:4(6Z,9Z,12Z,15Z)) (SMP34469); De Novo Triacylglycerol Biosynthesis TG(20:1(11Z)/20:3(8Z,11Z,14Z)/20:1(11Z)) (SMP34470); De Novo Triacylglycerol Biosynthesis TG(20:1(11Z)/20:3(8Z,11Z,14Z)/20:2(11Z,14Z)) (SMP34471); De Novo Triacylglycerol Biosynthesis TG(20:1(11Z)/20:3(8Z,11Z,14Z)/20:3(5Z,8Z,11Z)) (SMP34472); De Novo Triacylglycerol Biosynthesis TG(20:1(11Z)/20:3(8Z,11Z,14Z)/20:3(8Z,11Z,14Z)) (SMP34473); De Novo Triacylglycerol Biosynthesis TG(20:1(11Z)/20:3(8Z,11Z,14Z)/20:4(5Z,8Z,11Z,14Z)) (SMP34474); De Novo Triacylglycerol Biosynthesis TG(20:1(11Z)/20:3(8Z,11Z,14Z)/20:4(8Z,11Z,14Z,17Z)) (SMP34475); De Novo Triacylglycerol Biosynthesis TG(20:1(11Z)/20:3(8Z,11Z,14Z)/20:5(5Z,8Z,11Z,14Z,17Z)) (SMP34476); De Novo Triacylglycerol Biosynthesis TG(20:1(11Z)/20:3(8Z,11Z,14Z)/22:1(13Z)) (SMP34477); De Novo Triacylglycerol Biosynthesis TG(20:1(11Z)/20:3(8Z,11Z,14Z)/22:2(13Z,16Z)) (SMP34478); De Novo Triacylglycerol Biosynthesis TG(20:1(11Z)/20:3(8Z,11Z,14Z)/22:4(7Z,10Z,13Z,16Z)) (SMP34479); De Novo Triacylglycerol Biosynthesis TG(20:1(11Z)/20:3(8Z,11Z,14Z)/22:5(4Z,7Z,10Z,13Z,16Z)) (SMP34480); De Novo Triacylglycerol Biosynthesis TG(20:1(11Z)/20:3(8Z,11Z,14Z)/22:5(7Z,10Z,13Z,16Z,19Z)) (SMP34481); De Novo Triacylglycerol Biosynthesis TG(20:1(11Z)/20:3(8Z,11Z,14Z)/22:6(4Z,7Z,10Z,13Z,16Z,19Z)) (SMP34482); De Novo Triacylglycerol Biosynthesis TG(20:1(11Z)/20:3(8Z,11Z,14Z)/24:1(15Z)) (SMP34483); De Novo Triacylglycerol Biosynthesis TG(20:1(11Z)/20:4(5Z,8Z,11Z,14Z)/18:2(9Z,12Z)) (SMP22839); De Novo Triacylglycerol Biosynthesis TG(20:1(11Z)/20:4(5Z,8Z,11Z,14Z)/18:3(6Z,9Z,12Z)) (SMP22840); De Novo Triacylglycerol Biosynthesis TG(20:1(11Z)/20:4(5Z,8Z,11Z,14Z)/18:3(9Z,12Z,15Z)) (SMP22844); De Novo Triacylglycerol Biosynthesis TG(20:1(11Z)/20:4(5Z,8Z,11Z,14Z)/18:4(6Z,9Z,12Z,15Z)) (SMP22845); De Novo Triacylglycerol Biosynthesis TG(20:1(11Z)/20:4(5Z,8Z,11Z,14Z)/20:1(11Z)) (SMP22835); De Novo Triacylglycerol Biosynthesis TG(20:1(11Z)/20:4(5Z,8Z,11Z,14Z)/20:2(11Z,14Z)) (SMP34484); De Novo Triacylglycerol Biosynthesis TG(20:1(11Z)/20:4(5Z,8Z,11Z,14Z)/20:3(5Z,8Z,11Z)) (SMP22836); De Novo Triacylglycerol Biosynthesis TG(20:1(11Z)/20:4(5Z,8Z,11Z,14Z)/20:3(8Z,11Z,14Z)) (SMP34485); De Novo Triacylglycerol Biosynthesis TG(20:1(11Z)/20:4(5Z,8Z,11Z,14Z)/20:4(5Z,8Z,11Z,14Z)) (SMP16011); De Novo Triacylglycerol Biosynthesis TG(20:1(11Z)/20:4(5Z,8Z,11Z,14Z)/20:4(8Z,11Z,14Z,17Z)) (SMP22846); De Novo Triacylglycerol Biosynthesis TG(20:1(11Z)/20:4(5Z,8Z,11Z,14Z)/20:5(5Z,8Z,11Z,14Z,17Z)) (SMP22847); De Novo Triacylglycerol Biosynthesis TG(20:1(11Z)/20:4(5Z,8Z,11Z,14Z)/22:1(13Z)) (SMP22837); De Novo Triacylglycerol Biosynthesis TG(20:1(11Z)/20:4(5Z,8Z,11Z,14Z)/22:2(13Z,16Z)) (SMP22841); De Novo Triacylglycerol Biosynthesis TG(20:1(11Z)/20:4(5Z,8Z,11Z,14Z)/22:4(7Z,10Z,13Z,16Z)) (SMP22842); De Novo Triacylglycerol Biosynthesis TG(20:1(11Z)/20:4(5Z,8Z,11Z,14Z)/22:5(4Z,7Z,10Z,13Z,16Z)) (SMP22843); De Novo Triacylglycerol Biosynthesis TG(20:1(11Z)/20:4(5Z,8Z,11Z,14Z)/22:5(7Z,10Z,13Z,16Z,19Z)) (SMP22848); De Novo Triacylglycerol Biosynthesis TG(20:1(11Z)/20:4(5Z,8Z,11Z,14Z)/22:6(4Z,7Z,10Z,13Z,16Z,19Z)) (SMP22849); De Novo Triacylglycerol Biosynthesis TG(20:1(11Z)/20:4(5Z,8Z,11Z,14Z)/24:1(15Z)) (SMP22838); De Novo Triacylglycerol Biosynthesis TG(20:1(11Z)/20:4(8Z,11Z,14Z,17Z)/18:2(9Z,12Z)) (SMP22934); De Novo Triacylglycerol Biosynthesis TG(20:1(11Z)/20:4(8Z,11Z,14Z,17Z)/18:3(6Z,9Z,12Z)) (SMP22935); De Novo Triacylglycerol Biosynthesis TG(20:1(11Z)/20:4(8Z,11Z,14Z,17Z)/18:3(9Z,12Z,15Z)) (SMP22940); De Novo Triacylglycerol Biosynthesis TG(20:1(11Z)/20:4(8Z,11Z,14Z,17Z)/18:4(6Z,9Z,12Z,15Z)) (SMP22941); De Novo Triacylglycerol Biosynthesis TG(20:1(11Z)/20:4(8Z,11Z,14Z,17Z)/20:1(11Z)) (SMP22930); De Novo Triacylglycerol Biosynthesis TG(20:1(11Z)/20:4(8Z,11Z,14Z,17Z)/20:2(11Z,14Z)) (SMP34486); De Novo Triacylglycerol Biosynthesis TG(20:1(11Z)/20:4(8Z,11Z,14Z,17Z)/20:3(5Z,8Z,11Z)) (SMP22931); De Novo Triacylglycerol Biosynthesis TG(20:1(11Z)/20:4(8Z,11Z,14Z,17Z)/20:3(8Z,11Z,14Z)) (SMP34487); De Novo Triacylglycerol Biosynthesis TG(20:1(11Z)/20:4(8Z,11Z,14Z,17Z)/20:4(5Z,8Z,11Z,14Z)) (SMP22936); De Novo Triacylglycerol Biosynthesis TG(20:1(11Z)/20:4(8Z,11Z,14Z,17Z)/20:4(8Z,11Z,14Z,17Z)) (SMP22942); De Novo Triacylglycerol Biosynthesis TG(20:1(11Z)/20:4(8Z,11Z,14Z,17Z)/20:5(5Z,8Z,11Z,14Z,17Z)) (SMP22943); De Novo Triacylglycerol Biosynthesis TG(20:1(11Z)/20:4(8Z,11Z,14Z,17Z)/22:1(13Z)) (SMP22932); De Novo Triacylglycerol Biosynthesis TG(20:1(11Z)/20:4(8Z,11Z,14Z,17Z)/22:2(13Z,16Z)) (SMP22937); De Novo Triacylglycerol Biosynthesis TG(20:1(11Z)/20:4(8Z,11Z,14Z,17Z)/22:4(7Z,10Z,13Z,16Z)) (SMP22938); De Novo Triacylglycerol Biosynthesis TG(20:1(11Z)/20:4(8Z,11Z,14Z,17Z)/22:5(4Z,7Z,10Z,13Z,16Z)) (SMP22939); De Novo Triacylglycerol Biosynthesis TG(20:1(11Z)/20:4(8Z,11Z,14Z,17Z)/22:5(7Z,10Z,13Z,16Z,19Z)) (SMP22944); De Novo Triacylglycerol Biosynthesis TG(20:1(11Z)/20:4(8Z,11Z,14Z,17Z)/22:6(4Z,7Z,10Z,13Z,16Z,19Z)) (SMP22945); De Novo Triacylglycerol Biosynthesis TG(20:1(11Z)/20:4(8Z,11Z,14Z,17Z)/24:1(15Z)) (SMP22933); De Novo Triacylglycerol Biosynthesis TG(20:1(11Z)/20:5(5Z,8Z,11Z,14Z,17Z)/18:2(9Z,12Z)) (SMP22950); De Novo Triacylglycerol Biosynthesis TG(20:1(11Z)/20:5(5Z,8Z,11Z,14Z,17Z)/18:3(6Z,9Z,12Z)) (SMP22951); De Novo Triacylglycerol Biosynthesis TG(20:1(11Z)/20:5(5Z,8Z,11Z,14Z,17Z)/18:3(9Z,12Z,15Z)) (SMP22956); De Novo Triacylglycerol Biosynthesis TG(20:1(11Z)/20:5(5Z,8Z,11Z,14Z,17Z)/18:4(6Z,9Z,12Z,15Z)) (SMP22957); De Novo Triacylglycerol Biosynthesis TG(20:1(11Z)/20:5(5Z,8Z,11Z,14Z,17Z)/20:1(11Z)) (SMP22946); De Novo Triacylglycerol Biosynthesis TG(20:1(11Z)/20:5(5Z,8Z,11Z,14Z,17Z)/20:2(11Z,14Z)) (SMP34488); De Novo Triacylglycerol Biosynthesis TG(20:1(11Z)/20:5(5Z,8Z,11Z,14Z,17Z)/20:3(5Z,8Z,11Z)) (SMP22947); De Novo Triacylglycerol Biosynthesis TG(20:1(11Z)/20:5(5Z,8Z,11Z,14Z,17Z)/20:3(8Z,11Z,14Z)) (SMP34489); De Novo Triacylglycerol Biosynthesis TG(20:1(11Z)/20:5(5Z,8Z,11Z,14Z,17Z)/20:4(5Z,8Z,11Z,14Z)) (SMP22952); De Novo Triacylglycerol Biosynthesis TG(20:1(11Z)/20:5(5Z,8Z,11Z,14Z,17Z)/20:4(8Z,11Z,14Z,17Z)) (SMP22958); De Novo Triacylglycerol Biosynthesis TG(20:1(11Z)/20:5(5Z,8Z,11Z,14Z,17Z)/20:5(5Z,8Z,11Z,14Z,17Z)) (SMP22959); De Novo Triacylglycerol Biosynthesis TG(20:1(11Z)/20:5(5Z,8Z,11Z,14Z,17Z)/22:1(13Z)) (SMP22948); De Novo Triacylglycerol Biosynthesis TG(20:1(11Z)/20:5(5Z,8Z,11Z,14Z,17Z)/22:2(13Z,16Z)) (SMP22953); De Novo Triacylglycerol Biosynthesis TG(20:1(11Z)/20:5(5Z,8Z,11Z,14Z,17Z)/22:4(7Z,10Z,13Z,16Z)) (SMP22954); De Novo Triacylglycerol Biosynthesis TG(20:1(11Z)/20:5(5Z,8Z,11Z,14Z,17Z)/22:5(4Z,7Z,10Z,13Z,16Z)) (SMP22955); De Novo Triacylglycerol Biosynthesis TG(20:1(11Z)/20:5(5Z,8Z,11Z,14Z,17Z)/22:5(7Z,10Z,13Z,16Z,19Z)) (SMP22960); De Novo Triacylglycerol Biosynthesis TG(20:1(11Z)/20:5(5Z,8Z,11Z,14Z,17Z)/22:6(4Z,7Z,10Z,13Z,16Z,19Z)) (SMP22961); De Novo Triacylglycerol Biosynthesis TG(20:1(11Z)/20:5(5Z,8Z,11Z,14Z,17Z)/24:1(15Z)) (SMP22949); De Novo Triacylglycerol Biosynthesis TG(20:1(11Z)/22:0/18:2(9Z,12Z)) (SMP30239); De Novo Triacylglycerol Biosynthesis TG(20:1(11Z)/22:0/18:3(6Z,9Z,12Z)) (SMP22650); De Novo Triacylglycerol Biosynthesis TG(20:1(11Z)/22:0/18:3(9Z,12Z,15Z)) (SMP22655); De Novo Triacylglycerol Biosynthesis TG(20:1(11Z)/22:0/18:4(6Z,9Z,12Z,15Z)) (SMP22656); De Novo Triacylglycerol Biosynthesis TG(20:1(11Z)/22:0/20:1(11Z)) (SMP22646); De Novo Triacylglycerol Biosynthesis TG(20:1(11Z)/22:0/20:2(11Z,14Z)) (SMP34490); De Novo Triacylglycerol Biosynthesis TG(20:1(11Z)/22:0/20:3(5Z,8Z,11Z)) (SMP22647); De Novo Triacylglycerol Biosynthesis TG(20:1(11Z)/22:0/20:3(8Z,11Z,14Z)) (SMP34491); De Novo Triacylglycerol Biosynthesis TG(20:1(11Z)/22:0/20:4(5Z,8Z,11Z,14Z)) (SMP22651); De Novo Triacylglycerol Biosynthesis TG(20:1(11Z)/22:0/20:4(8Z,11Z,14Z,17Z)) (SMP22657); De Novo Triacylglycerol Biosynthesis TG(20:1(11Z)/22:0/20:5(5Z,8Z,11Z,14Z,17Z)) (SMP22658); De Novo Triacylglycerol Biosynthesis TG(20:1(11Z)/22:0/22:1(13Z)) (SMP22648); De Novo Triacylglycerol Biosynthesis TG(20:1(11Z)/22:0/22:2(13Z,16Z)) (SMP22652); De Novo Triacylglycerol Biosynthesis TG(20:1(11Z)/22:0/22:4(7Z,10Z,13Z,16Z)) (SMP22653); De Novo Triacylglycerol Biosynthesis TG(20:1(11Z)/22:0/22:5(4Z,7Z,10Z,13Z,16Z)) (SMP22654); De Novo Triacylglycerol Biosynthesis TG(20:1(11Z)/22:0/22:5(7Z,10Z,13Z,16Z,19Z)) (SMP22659); De Novo Triacylglycerol Biosynthesis TG(20:1(11Z)/22:0/22:6(4Z,7Z,10Z,13Z,16Z,19Z)) (SMP22660); De Novo Triacylglycerol Biosynthesis TG(20:1(11Z)/22:0/24:1(15Z)) (SMP22649); De Novo Triacylglycerol Biosynthesis TG(20:1(11Z)/22:1(13Z)/18:2(9Z,12Z)) (SMP22775); De Novo Triacylglycerol Biosynthesis TG(20:1(11Z)/22:1(13Z)/18:3(6Z,9Z,12Z)) (SMP22776); De Novo Triacylglycerol Biosynthesis TG(20:1(11Z)/22:1(13Z)/18:3(9Z,12Z,15Z)) (SMP22781); De Novo Triacylglycerol Biosynthesis TG(20:1(11Z)/22:1(13Z)/18:4(6Z,9Z,12Z,15Z)) (SMP22782); De Novo Triacylglycerol Biosynthesis TG(20:1(11Z)/22:1(13Z)/20:1(11Z)) (SMP22771); De Novo Triacylglycerol Biosynthesis TG(20:1(11Z)/22:1(13Z)/20:2(11Z,14Z)) (SMP34492); De Novo Triacylglycerol Biosynthesis TG(20:1(11Z)/22:1(13Z)/20:3(5Z,8Z,11Z)) (SMP22772); De Novo Triacylglycerol Biosynthesis TG(20:1(11Z)/22:1(13Z)/20:3(8Z,11Z,14Z)) (SMP34493); De Novo Triacylglycerol Biosynthesis TG(20:1(11Z)/22:1(13Z)/20:4(5Z,8Z,11Z,14Z)) (SMP22777); De Novo Triacylglycerol Biosynthesis TG(20:1(11Z)/22:1(13Z)/20:4(8Z,11Z,14Z,17Z)) (SMP22783); De Novo Triacylglycerol Biosynthesis TG(20:1(11Z)/22:1(13Z)/20:5(5Z,8Z,11Z,14Z,17Z)) (SMP22784); De Novo Triacylglycerol Biosynthesis TG(20:1(11Z)/22:1(13Z)/22:1(13Z)) (SMP22773); De Novo Triacylglycerol Biosynthesis TG(20:1(11Z)/22:1(13Z)/22:2(13Z,16Z)) (SMP22778); De Novo Triacylglycerol Biosynthesis TG(20:1(11Z)/22:1(13Z)/22:4(7Z,10Z,13Z,16Z)) (SMP22779); De Novo Triacylglycerol Biosynthesis TG(20:1(11Z)/22:1(13Z)/22:5(4Z,7Z,10Z,13Z,16Z)) (SMP22780); De Novo Triacylglycerol Biosynthesis TG(20:1(11Z)/22:1(13Z)/22:5(7Z,10Z,13Z,16Z,19Z)) (SMP22785); De Novo Triacylglycerol Biosynthesis TG(20:1(11Z)/22:1(13Z)/22:6(4Z,7Z,10Z,13Z,16Z,19Z)) (SMP22786); De Novo Triacylglycerol Biosynthesis TG(20:1(11Z)/22:1(13Z)/24:1(15Z)) (SMP22774); De Novo Triacylglycerol Biosynthesis TG(20:1(11Z)/22:2(13Z,16Z)/18:2(9Z,12Z)) (SMP22854); De Novo Triacylglycerol Biosynthesis TG(20:1(11Z)/22:2(13Z,16Z)/18:3(6Z,9Z,12Z)) (SMP22855); De Novo Triacylglycerol Biosynthesis TG(20:1(11Z)/22:2(13Z,16Z)/18:3(9Z,12Z,15Z)) (SMP22860); De Novo Triacylglycerol Biosynthesis TG(20:1(11Z)/22:2(13Z,16Z)/18:4(6Z,9Z,12Z,15Z)) (SMP22861); De Novo Triacylglycerol Biosynthesis TG(20:1(11Z)/22:2(13Z,16Z)/20:1(11Z)) (SMP22850); De Novo Triacylglycerol Biosynthesis TG(20:1(11Z)/22:2(13Z,16Z)/20:2(11Z,14Z)) (SMP34494); De Novo Triacylglycerol Biosynthesis TG(20:1(11Z)/22:2(13Z,16Z)/20:3(5Z,8Z,11Z)) (SMP22851); De Novo Triacylglycerol Biosynthesis TG(20:1(11Z)/22:2(13Z,16Z)/20:3(8Z,11Z,14Z)) (SMP34495); De Novo Triacylglycerol Biosynthesis TG(20:1(11Z)/22:2(13Z,16Z)/20:4(5Z,8Z,11Z,14Z)) (SMP22856); De Novo Triacylglycerol Biosynthesis TG(20:1(11Z)/22:2(13Z,16Z)/20:4(8Z,11Z,14Z,17Z)) (SMP22862); De Novo Triacylglycerol Biosynthesis TG(20:1(11Z)/22:2(13Z,16Z)/20:5(5Z,8Z,11Z,14Z,17Z)) (SMP22863); De Novo Triacylglycerol Biosynthesis TG(20:1(11Z)/22:2(13Z,16Z)/22:1(13Z)) (SMP22852); De Novo Triacylglycerol Biosynthesis TG(20:1(11Z)/22:2(13Z,16Z)/22:2(13Z,16Z)) (SMP22857); De Novo Triacylglycerol Biosynthesis TG(20:1(11Z)/22:2(13Z,16Z)/22:4(7Z,10Z,13Z,16Z)) (SMP22858); De Novo Triacylglycerol Biosynthesis TG(20:1(11Z)/22:2(13Z,16Z)/22:5(4Z,7Z,10Z,13Z,16Z)) (SMP22859); De Novo Triacylglycerol Biosynthesis TG(20:1(11Z)/22:2(13Z,16Z)/22:5(7Z,10Z,13Z,16Z,19Z)) (SMP22864); De Novo Triacylglycerol Biosynthesis TG(20:1(11Z)/22:2(13Z,16Z)/22:6(4Z,7Z,10Z,13Z,16Z,19Z)) (SMP22865); De Novo Triacylglycerol Biosynthesis TG(20:1(11Z)/22:2(13Z,16Z)/24:1(15Z)) (SMP22853); De Novo Triacylglycerol Biosynthesis TG(20:1(11Z)/22:4(7Z,10Z,13Z,16Z)/18:2(9Z,12Z)) (SMP22870); De Novo Triacylglycerol Biosynthesis TG(20:1(11Z)/22:4(7Z,10Z,13Z,16Z)/18:3(6Z,9Z,12Z)) (SMP22871); De Novo Triacylglycerol Biosynthesis TG(20:1(11Z)/22:4(7Z,10Z,13Z,16Z)/18:3(9Z,12Z,15Z)) (SMP22876); De Novo Triacylglycerol Biosynthesis TG(20:1(11Z)/22:4(7Z,10Z,13Z,16Z)/18:4(6Z,9Z,12Z,15Z)) (SMP22877); De Novo Triacylglycerol Biosynthesis TG(20:1(11Z)/22:4(7Z,10Z,13Z,16Z)/20:1(11Z)) (SMP22866); De Novo Triacylglycerol Biosynthesis TG(20:1(11Z)/22:4(7Z,10Z,13Z,16Z)/20:2(11Z,14Z)) (SMP34496); De Novo Triacylglycerol Biosynthesis TG(20:1(11Z)/22:4(7Z,10Z,13Z,16Z)/20:3(5Z,8Z,11Z)) (SMP22867); De Novo Triacylglycerol Biosynthesis TG(20:1(11Z)/22:4(7Z,10Z,13Z,16Z)/20:3(8Z,11Z,14Z)) (SMP34497); De Novo Triacylglycerol Biosynthesis TG(20:1(11Z)/22:4(7Z,10Z,13Z,16Z)/20:4(5Z,8Z,11Z,14Z)) (SMP22872); De Novo Triacylglycerol Biosynthesis TG(20:1(11Z)/22:4(7Z,10Z,13Z,16Z)/20:4(8Z,11Z,14Z,17Z)) (SMP22878); De Novo Triacylglycerol Biosynthesis TG(20:1(11Z)/22:4(7Z,10Z,13Z,16Z)/20:5(5Z,8Z,11Z,14Z,17Z)) (SMP22879); De Novo Triacylglycerol Biosynthesis TG(20:1(11Z)/22:4(7Z,10Z,13Z,16Z)/22:1(13Z)) (SMP22868); De Novo Triacylglycerol Biosynthesis TG(20:1(11Z)/22:4(7Z,10Z,13Z,16Z)/22:2(13Z,16Z)) (SMP22873); De Novo Triacylglycerol Biosynthesis TG(20:1(11Z)/22:4(7Z,10Z,13Z,16Z)/22:4(7Z,10Z,13Z,16Z)) (SMP22874); De Novo Triacylglycerol Biosynthesis TG(20:1(11Z)/22:4(7Z,10Z,13Z,16Z)/22:5(4Z,7Z,10Z,13Z,16Z)) (SMP22875); De Novo Triacylglycerol Biosynthesis TG(20:1(11Z)/22:4(7Z,10Z,13Z,16Z)/22:5(7Z,10Z,13Z,16Z,19Z)) (SMP22880); De Novo Triacylglycerol Biosynthesis TG(20:1(11Z)/22:4(7Z,10Z,13Z,16Z)/22:6(4Z,7Z,10Z,13Z,16Z,19Z)) (SMP22881); De Novo Triacylglycerol Biosynthesis TG(20:1(11Z)/22:4(7Z,10Z,13Z,16Z)/24:1(15Z)) (SMP22869); De Novo Triacylglycerol Biosynthesis TG(20:1(11Z)/22:5(4Z,7Z,10Z,13Z,16Z)/18:2(9Z,12Z)) (SMP22886); De Novo Triacylglycerol Biosynthesis TG(20:1(11Z)/22:5(4Z,7Z,10Z,13Z,16Z)/18:3(6Z,9Z,12Z)) (SMP22887); De Novo Triacylglycerol Biosynthesis TG(20:1(11Z)/22:5(4Z,7Z,10Z,13Z,16Z)/18:3(9Z,12Z,15Z)) (SMP22892); De Novo Triacylglycerol Biosynthesis TG(20:1(11Z)/22:5(4Z,7Z,10Z,13Z,16Z)/18:4(6Z,9Z,12Z,15Z)) (SMP22893); De Novo Triacylglycerol Biosynthesis TG(20:1(11Z)/22:5(4Z,7Z,10Z,13Z,16Z)/20:1(11Z)) (SMP22882); De Novo Triacylglycerol Biosynthesis TG(20:1(11Z)/22:5(4Z,7Z,10Z,13Z,16Z)/20:2(11Z,14Z)) (SMP34498); De Novo Triacylglycerol Biosynthesis TG(20:1(11Z)/22:5(4Z,7Z,10Z,13Z,16Z)/20:3(5Z,8Z,11Z)) (SMP22883); De Novo Triacylglycerol Biosynthesis TG(20:1(11Z)/22:5(4Z,7Z,10Z,13Z,16Z)/20:3(8Z,11Z,14Z)) (SMP34499); De Novo Triacylglycerol Biosynthesis TG(20:1(11Z)/22:5(4Z,7Z,10Z,13Z,16Z)/20:4(5Z,8Z,11Z,14Z)) (SMP22888); De Novo Triacylglycerol Biosynthesis TG(20:1(11Z)/22:5(4Z,7Z,10Z,13Z,16Z)/20:4(8Z,11Z,14Z,17Z)) (SMP22894); De Novo Triacylglycerol Biosynthesis TG(20:1(11Z)/22:5(4Z,7Z,10Z,13Z,16Z)/20:5(5Z,8Z,11Z,14Z,17Z)) (SMP22895); De Novo Triacylglycerol Biosynthesis TG(20:1(11Z)/22:5(4Z,7Z,10Z,13Z,16Z)/22:1(13Z)) (SMP22884); De Novo Triacylglycerol Biosynthesis TG(20:1(11Z)/22:5(4Z,7Z,10Z,13Z,16Z)/22:2(13Z,16Z)) (SMP22889); De Novo Triacylglycerol Biosynthesis TG(20:1(11Z)/22:5(4Z,7Z,10Z,13Z,16Z)/22:4(7Z,10Z,13Z,16Z)) (SMP22890); De Novo Triacylglycerol Biosynthesis TG(20:1(11Z)/22:5(4Z,7Z,10Z,13Z,16Z)/22:5(4Z,7Z,10Z,13Z,16Z)) (SMP22891); De Novo Triacylglycerol Biosynthesis TG(20:1(11Z)/22:5(4Z,7Z,10Z,13Z,16Z)/22:5(7Z,10Z,13Z,16Z,19Z)) (SMP22896); De Novo Triacylglycerol Biosynthesis TG(20:1(11Z)/22:5(4Z,7Z,10Z,13Z,16Z)/22:6(4Z,7Z,10Z,13Z,16Z,19Z)) (SMP22897); De Novo Triacylglycerol Biosynthesis TG(20:1(11Z)/22:5(4Z,7Z,10Z,13Z,16Z)/24:1(15Z)) (SMP22885); De Novo Triacylglycerol Biosynthesis TG(20:1(11Z)/22:5(7Z,10Z,13Z,16Z,19Z)/18:2(9Z,12Z)) (SMP22966)

Protein: Glycerol-3-phosphate acyltransferase 1, mitochondrial (gene GPAM, UniProt Q9HCL2, HMDBP00838, locus 10q25.2); also called GPAT-1 (part 116 of 163)